One subsystem of SRR9220552.asm1 (Gibbons-Lab/2021_microbiome_course_data), a genome-scale metabolic model of an organism or community that the file does not name: 3 reactions.
The model file names no subsystems; reactions are grouped by the subsystem or pathway that their identifiers have in BiGG, VMH, KEGG or MetaCyc, so a group may be only a fragment of its pathway.

reaction | equation | compartment | EC | gene rule | PMID
Aminoacetaldehyde oxidation | Aminoacetaldehyde + H2O + NAD+ ⇌ Glycine + 2 H+ + NADH | cytosol | - | - | -
Metanesulfonate reductase  NADPH2 | Methanethiol + 3 H2O + 3 NADP+ ⇌ 4 H+ + Methanesulfonate + 3 NADPH | cytosol | 1.8.2.2 | - | -
PAPSSH | 2 H+ + Adenosine 3',5'-bisphosphate + Sulfate ⇌ H2O + 3'-Phosphoadenylyl sulfate | cytosol | 3.6.2.2 | - | -

Subsystem: Sulfur metabolism